Lysine biosynthesis in Lactiplantibacillus xiangfangensis
Subsystem of Lactobacillus xiangfangensis strain LMG 26013 (Tjmoutinho/Lactobacillus), a genome-scale metabolic model of Lactiplantibacillus xiangfangensis. It holds 7 reactions and 4 genes.
The model file names no subsystems; reactions are grouped by the subsystem or pathway that their identifiers have in BiGG, VMH, KEGG or MetaCyc, so a group may be only a fragment of its pathway.

- H2O + N-acetyl-LL-2,6-diaminopimelate <=> Acetate + LL-2,6-Diaminopimelate in the cytosol. N6-Acetyl-LL-2,6-diaminoheptanedioate amidohydrolase (EC 3.5.1.47), encoded by 942150_._3_._peg_._1392.
- LL-2,6-Diaminopimelate <=> meso-2,6-Diaminopimelate in the cytosol. LL-2,6-Diaminoheptanedioate 2-epimerase (EC 5.1.1.7), encoded by 942150_._3_._peg_._59.
- H+ + meso-2,6-Diaminopimelate <=> CO2 + L-Lysine in the cytosol. meso-2,6-diaminoheptanedioate carboxy-lyase (L-lysine-forming) (EC 4.1.1.20), encoded by 942150_._3_._peg_._581.
- ATP + meso-2,6-Diaminopimelate + UDP-N-acetylmuramoyl-L-alanyl-D-glutamate => ADP + Phosphate + H+ + UDP-N-acetylmuramoyl-L-alanyl-D-gamma-glutamyl-meso-2-6-diaminopimelate in the cytosol. UDP-N-acetylmuramoyl-L-alanyl-D-glutamate:(L)-meso-2,6-diaminoheptanedioate gamma-ligase (ADP-forming) (EC 6.3.2.13), no gene assigned.
- ATP + Ala-Ala + UDP-N-acetylmuramoyl-L-alanyl-D-gamma-glutamyl-meso-2-6-diaminopimelate => ADP + Phosphate + H+ + UDP-N-acetylmuramoyl-L-alanyl-D-glutamyl-6-carboxy-L-lysyl-D-alanyl- D-alanine in the cytosol. UDP-N-acetylmuramoyl-L-alanyl-D-glutamyl-meso-2,6-diaminoheptanedioate:D-alanyl-D-alanine ligase(ADP-forming) (EC 6.3.2.10, 6.3.2.15), no gene assigned.
- L-2-Amino-6-oxopimelate => H2O + H+ + tetrahydrodipicolinate in the cytosol. rxn03012 (EC 3.5.99.-), no gene assigned.
- H2O + Acetyl-CoA + tetrahydrodipicolinate <=> CoA + L-2-Acetamido-6-oxopimelate in the cytosol. Acetyl-CoA:L-2,3,4,5-tetrahydrodipicolinate N2-acetyltransferase (EC 2.3.1.89), encoded by 942150_._3_._peg_._1393.